A KEGG organism pathway
Organism: Prosthecochloris sp. HL-130-GSB (Prokaryotes > Bacteria > Chlorobiota > Prosthecochloris) (part 2 of 2)
Genes are placed on KEGG's reference pathway by orthology. The organism may not use every step.

[Further reactions]
  Malonyl-CoA <=> Dodecanoyl-[acyl-carrier protein]. Malonyl-CoA + Acetyl-CoA <=> Dodecanoyl-[acyl-carrier protein] (R11671). Catalysed by 3-oxoacyl-[acyl-carrier protein] reductase: B9H02_00790, B9H02_08755; enoyl-[acyl-carrier protein] reductase I: B9H02_03315; [acyl-carrier-protein] S-malonyltransferase: B9H02_00795.
  Pyruvate <=> Acetyl-CoA. 2 Reduced ferredoxin + Acetyl-CoA + CO2 + 2 H+ <=> 2 Oxidized ferredoxin + Pyruvate + CoA (R01196, EC 1.2.7.1, 1.2.7.11). Catalysed by 2-oxoglutarate/2-oxoacid ferredoxin oxidoreductase subunit alpha: B9H02_01365, B9H02_04430; 2-oxoglutarate/2-oxoacid ferredoxin oxidoreductase subunit beta: B9H02_01360, B9H02_04435; pyruvate-ferredoxin/flavodoxin oxidoreductase: B9H02_02450.
  Oxaloacetate <=> Phosphoenolpyruvate. GTP + Oxaloacetate <=> GDP + Phosphoenolpyruvate + CO2 (R00431, EC 4.1.1.32). Catalysed by phosphoenolpyruvate carboxykinase (GTP): B9H02_00245.
  Oxaloacetate <=> Phosphoenolpyruvate. ITP + Oxaloacetate <=> IDP + Phosphoenolpyruvate + CO2 (R00726, EC 4.1.1.32). Catalysed by phosphoenolpyruvate carboxykinase (GTP): B9H02_00245.
  Sinapyl alcohol <=> Syringyl lignin (R03919, EC 1.11.1.21). Catalysed by catalase-peroxidase: B9H02_00655.
  L-Tyrosine <=> 3-(4-Hydroxyphenyl)pyruvate. L-Tyrosine + 2-Oxoglutarate <=> 3-(4-Hydroxyphenyl)pyruvate + L-Glutamate (R00734, EC 2.6.1.9). Catalysed by histidinol-phosphate aminotransferase: B9H02_04650.
  Coniferyl alcohol <=> Guaiacyl lignin (R02596, EC 1.11.1.21). Catalysed by catalase-peroxidase: B9H02_00655.
  4-Coumaryl alcohol <=> p-Hydroxyphenyl lignin (R04007, EC 1.11.1.21). Catalysed by catalase-peroxidase: B9H02_00655.
  Geranylgeranyl diphosphate <=> Phytyl diphosphate. Geranylgeranyl diphosphate + 3 H+ + 3 NADPH <=> Phytyl diphosphate + 3 NADP+ (R02063, EC 1.3.1.83). Catalysed by geranylgeranyl diphosphate/geranylgeranyl-bacteriochlorophyllide a reductase: B9H02_00110.
  all-trans-Neurosporene <=> Chloroxanthin. all-trans-Neurosporene + H2O <=> Chloroxanthin (R07532, EC 4.2.1.131). Catalysed by carotenoid 1,2-hydratase: B9H02_08945.
  Spheroidene <=> Hydroxyspheroidene. Spheroidene + H2O <=> Hydroxyspheroidene (R07536, EC 4.2.1.131). Catalysed by carotenoid 1,2-hydratase: B9H02_08945.
  Spheroidenone <=> Hydroxyspheroidenone. Spheroidenone + H2O <=> Hydroxyspheroidenone (R07539, EC 4.2.1.131). Catalysed by carotenoid 1,2-hydratase: B9H02_08945.
  Dimethylallyl diphosphate <=> tRNA containing 6-isopentenyladenosine. Dimethylallyl diphosphate + tRNA adenine <=> Diphosphate + tRNA containing 6-isopentenyladenosine (R01122, EC 2.5.1.75). Catalysed by tRNA dimethylallyltransferase: B9H02_04805.
  Dimethylallyl diphosphate <=> 1-Hydroxy-2-methyl-2-butenyl 4-diphosphate. Dimethylallyl diphosphate + 2 Oxidized ferredoxin + H2O <=> 1-Hydroxy-2-methyl-2-butenyl 4-diphosphate + 2 Reduced ferredoxin + 2 H+ (R08210, EC 1.17.7.4). Catalysed by 4-hydroxy-3-methylbut-2-en-1-yl diphosphate reductase: B9H02_01995.
  L-Valine <=> 3-Methyl-2-oxobutanoic acid. L-Valine + Pyruvate <=> 3-Methyl-2-oxobutanoic acid + L-Alanine (R01215, EC 2.6.1.66). Catalysed by alanine-synthesizing transaminase: B9H02_03405.
  2-Oxoglutarate <=> Succinyl-CoA. 2 Reduced ferredoxin + Succinyl-CoA + CO2 + 2 H+ <=> 2 Oxidized ferredoxin + 2-Oxoglutarate + CoA (R01197, EC 1.2.7.11, 1.2.7.3). Catalysed by 2-oxoglutarate/2-oxoacid ferredoxin oxidoreductase subunit alpha: B9H02_01365, B9H02_04430; 2-oxoglutarate/2-oxoacid ferredoxin oxidoreductase subunit beta: B9H02_01360, B9H02_04435.
  L-Glutamate <=> 2-Oxoglutarate. 2 L-Glutamate + NADP+ <=> L-Glutamine + 2-Oxoglutarate + NADPH + H+ (R00114, EC 1.4.1.13). Catalysed by glutamate synthase (NADPH) small chain: B9H02_02075.
  L-Glutamate <=> L-Glutamyl 5-phosphate. ATP + L-Glutamate <=> ADP + L-Glutamyl 5-phosphate (R00239, EC 2.7.2.11). Catalysed by glutamate 5-kinase: B9H02_03850.
  L-Glutamate <=> N-Acetyl-L-glutamate. Acetyl-CoA + L-Glutamate <=> CoA + N-Acetyl-L-glutamate (R00259, EC 2.3.1.1). Catalysed by amino-acid N-acetyltransferase: B9H02_10335; glutamate N-acetyltransferase / amino-acid N-acetyltransferase: B9H02_06025.
  N-Acetyl-L-glutamate <=> N-Acetyl-L-glutamate 5-phosphate. ATP + N-Acetyl-L-glutamate <=> ADP + N-Acetyl-L-glutamate 5-phosphate (R02649, EC 2.7.2.8). Catalysed by acetylglutamate kinase: B9H02_06030.
  Uroporphyrinogen I <=> Coproporphyrinogen I. Uroporphyrinogen I <=> Coproporphyrinogen I + 4 CO2 (R04972, EC 4.1.1.37). Catalysed by uroporphyrinogen decarboxylase: B9H02_01125.
  Coproporphyrinogen III <=> Coproporphyrin III. Coproporphyrinogen III + 3 Oxygen <=> Coproporphyrin III + 3 Hydrogen peroxide (R04178, EC 1.3.3.15). Catalysed by protoporphyrinogen/coproporphyrinogen III oxidase: B9H02_09695.
  Protoporphyrin <=> Magnesium protoporphyrin. ATP + Protoporphyrin + Magnesium cation + H2O <=> ADP + Orthophosphate + Magnesium protoporphyrin + 2 H+ (R03877, EC 6.6.1.1). Catalysed by magnesium chelatase subunit H: B9H02_09895; magnesium chelatase subunit D: B9H02_04495.
  Magnesium protoporphyrin <=> Magnesium protoporphyrin monomethyl ester. S-Adenosyl-L-methionine + Magnesium protoporphyrin <=> S-Adenosyl-L-homocysteine + Magnesium protoporphyrin monomethyl ester (R04237, EC 2.1.1.11). Catalysed by magnesium-protoporphyrin O-methyltransferase: B9H02_09900.
  13(1)-Oxo-magnesium-protoporphyrin IX 13-monomethyl ester <=> Divinylprotochlorophyllide. 13(1)-Oxo-magnesium-protoporphyrin IX 13-monomethyl ester + S-Adenosyl-L-methionine <=> Divinylprotochlorophyllide + 5'-Deoxyadenosine + L-Methionine (R06270, EC 1.21.98.3). Catalysed by anaerobic magnesium-protoporphyrin IX monomethyl ester cyclase: B9H02_09905.
  13(1)-Hydroxy-magnesium-protoporphyrin IX 13-monomethyl ester <=> 13(1)-Oxo-magnesium-protoporphyrin IX 13-monomethyl ester. 13(1)-Hydroxy-magnesium-protoporphyrin IX 13-monomethyl ester + S-Adenosyl-L-methionine <=> 13(1)-Oxo-magnesium-protoporphyrin IX 13-monomethyl ester + 5'-Deoxyadenosine + L-Methionine (R06269, EC 1.21.98.3). Catalysed by anaerobic magnesium-protoporphyrin IX monomethyl ester cyclase: B9H02_09905.
  Magnesium protoporphyrin monomethyl ester <=> 13(1)-Hydroxy-magnesium-protoporphyrin IX 13-monomethyl ester. Magnesium protoporphyrin monomethyl ester + S-Adenosyl-L-methionine + H2O <=> 13(1)-Hydroxy-magnesium-protoporphyrin IX 13-monomethyl ester + 5'-Deoxyadenosine + L-Methionine (R06268, EC 1.21.98.3). Catalysed by anaerobic magnesium-protoporphyrin IX monomethyl ester cyclase: B9H02_09905.
  3-Phospho-D-glycerate <=> 3-Phospho-D-glyceroyl phosphate. ATP + 3-Phospho-D-glycerate <=> ADP + 3-Phospho-D-glyceroyl phosphate (R01512, EC 2.7.2.3). Catalysed by phosphoglycerate kinase: B9H02_11175.
  L-Serine <=> O-Phospho-L-serine. O-Phospho-L-serine + H2O <=> L-Serine + Orthophosphate (R00582, EC 3.1.3.3). Catalysed by phosphoserine phosphatase: B9H02_01425.
  L-Serine <=> L-Cysteine. L-Serine + Hydrogen sulfide <=> L-Cysteine + H2O (R00891, EC 4.2.1.22). Catalysed by cystathionine beta-synthase: B9H02_09745.
  L-Serine <=> L-Cystathionine. L-Serine + L-Homocysteine <=> L-Cystathionine + H2O (R01290, EC 4.2.1.22). Catalysed by cystathionine beta-synthase: B9H02_09745.
  2-(2'-Methylthio)ethylmalic acid <=> 3-(2'-Methylthio)ethylmalic acid (R08620, EC 4.2.1.170). Catalysed by 3-isopropylmalate/(R)-2-methylmalate dehydratase large subunit: B9H02_07765.
  2-Oxo-5-methylthiopentanoic acid <=> Homomethionine. 2-Oxo-5-methylthiopentanoic acid + L-Amino acid <=> Homomethionine + 2-Oxo acid (R08622, EC 2.6.1.-). Catalysed by branched-chain amino acid aminotransferase: B9H02_02540.
  2-Phospho-D-glycerate <=> Phosphoenolpyruvate. 2-Phospho-D-glycerate <=> Phosphoenolpyruvate + H2O (R00658, EC 4.2.1.11). Catalysed by enolase 1/2/3: B9H02_01255.
  2-Phospho-D-glycerate <=> 3-Phospho-D-glycerate (R01518, EC 5.4.2.11). Catalysed by 2,3-bisphosphoglycerate-dependent phosphoglycerate mutase: B9H02_02865.
  Ammonia <=> L-Glutamine. L-Glutamine + H2O <=> L-Glutamate + Ammonia (R00256, EC 3.5.1.2, 6.3.5.5). Catalysed by carbamoyl-phosphate synthase large subunit: B9H02_02275, B9H02_02720; carbamoyl-phosphate synthase small subunit: B9H02_10420; phosphoribosylformylglycinamidine synthase subunit PurQ / glutaminase: B9H02_04330.
  L-Proline <=> (S)-1-Pyrroline-5-carboxylate. L-Proline + NAD+ <=> (S)-1-Pyrroline-5-carboxylate + NADH + H+ (R01248, EC 1.5.1.2). Catalysed by pyrroline-5-carboxylate reductase: B9H02_10455.
  L-Proline <=> (S)-1-Pyrroline-5-carboxylate. L-Proline + NADP+ <=> (S)-1-Pyrroline-5-carboxylate + NADPH + H+ (R01251, EC 1.5.1.2). Catalysed by pyrroline-5-carboxylate reductase: B9H02_10455.
  ATP + Glycerol <=> ADP + sn-Glycerol 3-phosphate (R00847, EC 2.7.1.30). Catalysed by glycerol kinase: B9H02_04110.
  Links D-Glyceraldehyde and D-Glycerate. D-Glyceraldehyde + NAD+ + H2O <=> D-Glycerate + NADH + H+ (R01752, EC 1.2.1.3). Catalysed by aldehyde dehydrogenase (NAD+): B9H02_09630.
  CDP-diacylglycerol <=> Phosphatidylserine. CDP-diacylglycerol + L-Serine <=> CMP + Phosphatidylserine (R01800, EC 2.7.8.8). Catalysed by CDP-diacylglycerol---serine O-phosphatidyltransferase: B9H02_04320.
  Phosphatidylserine <=> Phosphatidylethanolamine. Phosphatidylserine <=> Phosphatidylethanolamine + CO2 (R02055, EC 4.1.1.65). Catalysed by phosphatidylserine decarboxylase: B9H02_02490.
  Phosphatidate <=> CDP-diacylglycerol. CTP + Phosphatidate <=> Diphosphate + CDP-diacylglycerol (R01799, EC 2.7.7.41). Catalysed by phosphatidate cytidylyltransferase: B9H02_01690.
  Phosphatidate <=> 1-Acyl-sn-glycerol 3-phosphate. Phosphatidate + CoA <=> 1-Acyl-sn-glycerol 3-phosphate + Acyl-CoA (R02241, EC 2.3.1.51). Catalysed by 1-acyl-sn-glycerol-3-phosphate acyltransferase: B9H02_01155, B9H02_11395.
  ADP <=> ATP. ATP + NDP <=> ADP + Nucleoside triphosphate (R00331, EC 2.7.4.6). Catalysed by nucleoside-diphosphate kinase: B9H02_10005.
  L-Glutamate 5-semialdehyde <=> L-Glutamyl 5-phosphate. L-Glutamate 5-semialdehyde + Orthophosphate + NADP+ <=> L-Glutamyl 5-phosphate + NADPH + H+ (R03313, EC 1.2.1.41). Catalysed by glutamate-5-semialdehyde dehydrogenase: B9H02_03845.
  N-Acetyl-L-glutamate 5-semialdehyde <=> N-Acetyl-L-glutamate 5-phosphate. N-Acetyl-L-glutamate 5-semialdehyde + Orthophosphate + NADP+ <=> N-Acetyl-L-glutamate 5-phosphate + NADPH + H+ (R03443, EC 1.2.1.38). Catalysed by N-acetyl-gamma-glutamyl-phosphate reductase: B9H02_06020.
  sn-Glycerol 3-phosphate <=> Glycerone phosphate. sn-Glycerol 3-phosphate + NAD+ <=> Glycerone phosphate + NADH + H+ (R00842, EC 1.1.1.94). Catalysed by glycerol-3-phosphate dehydrogenase (NAD(P)+): B9H02_10680.
  sn-Glycerol 3-phosphate <=> Glycerone phosphate. sn-Glycerol 3-phosphate + NADP+ <=> Glycerone phosphate + NADPH + H+ (R00844, EC 1.1.1.94). Catalysed by glycerol-3-phosphate dehydrogenase (NAD(P)+): B9H02_10680.
  sn-Glycerol 3-phosphate <=> 1-Acyl-sn-glycerol 3-phosphate. Acyl phosphate + sn-Glycerol 3-phosphate <=> 1-Acyl-sn-glycerol 3-phosphate + Orthophosphate (R12241, EC 2.3.1.275). Catalysed by acyl phosphate:glycerol-3-phosphate acyltransferase: B9H02_10685.
  D-Ribulose 5-phosphate <=> D-Xylulose 5-phosphate (R01529, EC 5.1.3.1). Catalysed by ribulose-phosphate 3-epimerase: B9H02_02285.
  2-Polyprenyl-6-methoxy-1,4-benzoquinone <=> 2-Polyprenyl-3-methyl-6-methoxy-1,4-benzoquinone. 2-Polyprenyl-6-methoxy-1,4-benzoquinone + S-Adenosyl-L-methionine <=> 2-Polyprenyl-3-methyl-6-methoxy-1,4-benzoquinone + S-Adenosyl-L-homocysteine (R08774). Catalysed by demethylmenaquinone methyltransferase / 2-methoxy-6-polyprenyl-1,4-benzoquinol methylase: B9H02_02045.
  D-Fructose 6-phosphate <=> D-Fructose 1,6-bisphosphate. ATP + D-Fructose 6-phosphate <=> ADP + D-Fructose 1,6-bisphosphate (R00756, EC 2.7.1.11). Catalysed by 6-phosphofructokinase 1: B9H02_02545.
  D-Fructose 1,6-bisphosphate <=> Glycerone phosphate + D-Glyceraldehyde 3-phosphate (R01068, EC 4.1.2.13). Catalysed by fructose-bisphosphate aldolase, class II: B9H02_06150.
  D-Glyceraldehyde 3-phosphate <=> Glycerone phosphate (R01015, EC 5.3.1.1). Catalysed by triosephosphate isomerase (TIM): B9H02_03915.
  D-Glyceraldehyde 3-phosphate <=> 3-Phospho-D-glyceroyl phosphate. D-Glyceraldehyde 3-phosphate + Orthophosphate + NAD+ <=> 3-Phospho-D-glyceroyl phosphate + NADH + H+ (R01061, EC 1.2.1.12). Catalysed by glyceraldehyde 3-phosphate dehydrogenase (phosphorylating): B9H02_03825.
  D-Glyceraldehyde 3-phosphate + D-Fructose 6-phosphate <=> D-Erythrose 4-phosphate + D-Xylulose 5-phosphate. D-Fructose 6-phosphate + D-Glyceraldehyde 3-phosphate <=> D-Erythrose 4-phosphate + D-Xylulose 5-phosphate (R01067, EC 2.2.1.1). Catalysed by transketolase: B9H02_04735, B9H02_06710, B9H02_09555.
  D-Glyceraldehyde 3-phosphate + Sedoheptulose 7-phosphate <=> D-Xylulose 5-phosphate + D-Ribose 5-phosphate. Sedoheptulose 7-phosphate + D-Glyceraldehyde 3-phosphate <=> D-Ribose 5-phosphate + D-Xylulose 5-phosphate (R01641, EC 2.2.1.1). Catalysed by transketolase: B9H02_04735, B9H02_06710, B9H02_09555.
  D-Ribose 5-phosphate <=> 5-Phospho-alpha-D-ribose 1-diphosphate. ATP + D-Ribose 5-phosphate <=> AMP + 5-Phospho-alpha-D-ribose 1-diphosphate (R01049, EC 2.7.6.1). Catalysed by ribose-phosphate pyrophosphokinase: B9H02_04235.
  D-Ribose 5-phosphate <=> D-Ribulose 5-phosphate (R01056, EC 5.3.1.6). Catalysed by ribose 5-phosphate isomerase B: B9H02_06165.
  D-Glyceraldehyde 3-phosphate + Sedoheptulose 7-phosphate <=> D-Erythrose 4-phosphate + D-Fructose 6-phosphate. Sedoheptulose 7-phosphate + D-Glyceraldehyde 3-phosphate <=> D-Erythrose 4-phosphate + D-Fructose 6-phosphate (R08575, EC 2.2.1.2). Catalysed by transaldolase: B9H02_10955.
  D-Fructose 6-phosphate <=> D-Fructose 1,6-bisphosphate. D-Fructose 1,6-bisphosphate + H2O <=> D-Fructose 6-phosphate + Orthophosphate (R00762, EC 3.1.3.11). Catalysed by fructose-1,6-bisphosphatase I: B9H02_03335.
  Indole <=> L-Tryptophan. L-Serine + Indole <=> L-Tryptophan + H2O (R00674, EC 4.2.1.20). Catalysed by tryptophan synthase alpha chain: B9H02_08175; tryptophan synthase beta chain: B9H02_08230; tryptophan synthase beta chain: B9H02_01510.
  L-Arginine <=> Agmatine. L-Arginine <=> Agmatine + CO2 (R00566, EC 4.1.1.19). Catalysed by arginine decarboxylase: B9H02_08035.
  Agmatine <=> N-Carbamoylputrescine. Agmatine + H2O <=> N-Carbamoylputrescine + Ammonia (R01416, EC 3.5.3.12). Catalysed by agmatine deiminase: B9H02_03695.
  Prephenate <=> 3-(4-Hydroxyphenyl)pyruvate. Prephenate + NAD+ <=> 3-(4-Hydroxyphenyl)pyruvate + CO2 + NADH + H+ (R01728, EC 1.3.1.12). Catalysed by prephenate dehydrogenase: B9H02_10630.
  Isocitrate <=> Oxalosuccinate. Isocitrate + NADP+ <=> Oxalosuccinate + NADPH + H+ (R01899, EC 1.1.1.42). Catalysed by isocitrate dehydrogenase: B9H02_03320.
  Oxalosuccinate <=> 2-Oxoglutarate. Oxalosuccinate <=> 2-Oxoglutarate + CO2 (R00268, EC 1.1.1.42). Catalysed by isocitrate dehydrogenase: B9H02_03320.
  (S)-Malate <=> Fumarate. (S)-Malate <=> Fumarate + H2O (R01082, EC 4.2.1.2). Catalysed by fumarate hydratase, class II: B9H02_06655.
  alpha-D-Glucose 6-phosphate <=> beta-D-Glucose 6-phosphate (R02739, EC 5.3.1.9). Catalysed by glucose-6-phosphate isomerase: B9H02_04910.
  beta-D-Glucose 6-phosphate <=> D-Glucono-1,5-lactone 6-phosphate. beta-D-Glucose 6-phosphate + NADP+ <=> D-Glucono-1,5-lactone 6-phosphate + NADPH + H+ (R02736, EC 1.1.1.363, 1.1.1.49). Catalysed by glucose-6-phosphate 1-dehydrogenase: B9H02_09565.
  D-Glucono-1,5-lactone 6-phosphate <=> 6-Phospho-D-gluconate. D-Glucono-1,5-lactone 6-phosphate + H2O <=> 6-Phospho-D-gluconate (R02035, EC 3.1.1.31). Catalysed by 6-phosphogluconolactonase: B9H02_09560.
  6-Phospho-D-gluconate <=> D-Ribulose 5-phosphate. 6-Phospho-D-gluconate + NADP+ <=> D-Ribulose 5-phosphate + CO2 + NADPH + H+ (R01528, EC 1.1.1.44). Catalysed by 6-phosphogluconate dehydrogenase: B9H02_09570.
  6-Phospho-D-gluconate <=> D-Ribulose 5-phosphate. 6-Phospho-D-gluconate + NAD+ <=> D-Ribulose 5-phosphate + CO2 + NADH + H+ (R10221, EC 1.1.1.343). Catalysed by 6-phosphogluconate dehydrogenase: B9H02_09570.
  beta-D-Glucose 6-phosphate <=> D-Glucono-1,5-lactone 6-phosphate. beta-D-Glucose 6-phosphate + NAD+ <=> D-Glucono-1,5-lactone 6-phosphate + NADH + H+ (R10907, EC 1.1.1.363). Catalysed by glucose-6-phosphate 1-dehydrogenase: B9H02_09565.
  alpha-D-Glucose 6-phosphate <=> beta-D-Fructose 6-phosphate (R02740, EC 5.3.1.9). Catalysed by glucose-6-phosphate isomerase: B9H02_04910.
  alpha-D-Glucose 6-phosphate <=> D-Fructose 6-phosphate (R13199, EC 5.3.1.9). Catalysed by glucose-6-phosphate isomerase: B9H02_04910.
  D-Glucose 6-phosphate <=> D-Glucose. ATP + D-Glucose <=> ADP + D-Glucose 6-phosphate (R00299, EC 2.7.1.2). Catalysed by glucokinase: B9H02_10035.
  D-Glucose 6-phosphate <=> D-Fructose 6-phosphate (R00771, EC 5.3.1.9). Catalysed by glucose-6-phosphate isomerase: B9H02_04910.
  Starch <=> D-Glucose 1-phosphate. Starch + Orthophosphate <=> Amylose + D-Glucose 1-phosphate (R02111, EC 2.4.1.1). Catalysed by glycogen phosphorylase: B9H02_02565.
  Starch <=> Maltose + Dextrin. Starch <=> Dextrin + Maltose (R02112, EC 3.2.1.1). Catalysed by alpha-amylase: B9H02_05260; maltose alpha-D-glucosyltransferase / alpha-amylase: B9H02_00920.
  Maltodextrin <=> Maltose. Maltodextrin + H2O <=> Maltose (R11262, EC 3.2.1.1). Catalysed by alpha-amylase: B9H02_05260; maltose alpha-D-glucosyltransferase / alpha-amylase: B9H02_00920.
  3,4-Dihydroanhydrorhodovibrin <=> 3',4'-Dihydrorhodovibrin. 3,4-Dihydroanhydrorhodovibrin + H2O <=> 3',4'-Dihydrorhodovibrin (R07528, EC 4.2.1.131). Catalysed by carotenoid 1,2-hydratase: B9H02_08945.
  L-Homoserine <=> O-Succinyl-L-homoserine. Succinyl-CoA + L-Homoserine <=> CoA + O-Succinyl-L-homoserine (R01777, EC 2.3.1.46). Catalysed by homoserine O-acetyltransferase/O-succinyltransferase: B9H02_07805.
  O-Succinyl-L-homoserine <=> Succinate + L-Cystathionine. O-Succinyl-L-homoserine + L-Cysteine <=> L-Cystathionine + Succinate (R03260, EC 2.5.1.48). Catalysed by cystathionine gamma-synthase: B9H02_10820.
  Succinate <=> Succinyl-CoA. ATP + Succinate + CoA <=> ADP + Orthophosphate + Succinyl-CoA (R00405, EC 6.2.1.5). Catalysed by succinyl-CoA synthetase alpha subunit: B9H02_01905; succinyl-CoA synthetase beta subunit: B9H02_02845.
  Succinate <=> Fumarate. Quinone + Succinate <=> Hydroquinone + Fumarate (R02164, EC 1.3.5.1). Catalysed by succinate dehydrogenase iron-sulfur subunit: B9H02_01115, B9H02_07640; succinate dehydrogenase cytochrome b subunit: B9H02_01120, B9H02_11080; succinate dehydrogenase membrane anchor subunit: B9H02_11075.
  gamma-Carotene <=> Chlorobactene. gamma-Carotene + 2 Acceptor <=> Chlorobactene + 2 Reduced acceptor (R07541, EC 1.3.99.39). Catalysed by carotenoid phi-ring synthase / carotenoid chi-ring synthase: B9H02_03175.
  Chlorobactene <=> Hydroxychlorobactene. Chlorobactene + H2O <=> Hydroxychlorobactene (R07543, EC 4.2.1.131). Catalysed by carotenoid 1,2-hydratase: B9H02_08945.
  Hydroxychlorobactene <=> Hydroxychlorobactene glucoside (R07544). Catalysed by chlorobactene glucosyltransferase: B9H02_09945.
  Hydroxychlorobactene glucoside <=> Hydroxychlorobactene glucoside ester (R07545). Catalysed by chlorobactene lauroyltransferase: B9H02_04755.
  1'-Hydroxy-gamma-carotene <=> 1'-Hydroxy-gamma-carotene glucoside (R07546). Catalysed by chlorobactene glucosyltransferase: B9H02_09945.
  1'-Hydroxy-gamma-carotene glucoside <=> 1'-Hydroxy-gamma-carotene glucoside ester (R07547). Catalysed by chlorobactene lauroyltransferase: B9H02_04755.
  Fe-coproporphyrin III <=> Coproporphyrin III. Fe-coproporphyrin III + 2 H+ <=> Coproporphyrin III + Fe2+ (R11329, EC 4.99.1.9). Catalysed by protoporphyrin/coproporphyrin ferrochelatase: B9H02_05210.
  Aminofructose 6-phosphate <=> Iminoerythrose 4-phosphate. Aminofructose 6-phosphate + D-Ribose 5-phosphate <=> Iminoerythrose 4-phosphate + Sedoheptulose 7-phosphate (R06590, EC 2.2.1.1). Catalysed by transketolase: B9H02_04735, B9H02_06710, B9H02_09555.
  AMP <=> ADP. ATP + AMP <=> 2 ADP (R00127, EC 2.7.4.3). Catalysed by adenylate kinase: B9H02_05700.
  IMP <=> 1-(5'-Phosphoribosyl)-5-formamido-4-imidazolecarboxamide. IMP + H2O <=> 1-(5'-Phosphoribosyl)-5-formamido-4-imidazolecarboxamide (R01127, EC 3.5.4.10). Catalysed by phosphoribosylaminoimidazolecarboxamide formyltransferase / IMP cyclohydrolase: B9H02_03165.
  IMP <=> Xanthosine 5'-phosphate. IMP + NAD+ + H2O <=> Xanthosine 5'-phosphate + NADH + H+ (R01130, EC 1.1.1.205). Catalysed by IMP dehydrogenase: B9H02_04505.
  Xanthosine 5'-phosphate <=> Xanthine. Xanthosine 5'-phosphate + Diphosphate <=> Xanthine + 5-Phospho-alpha-D-ribose 1-diphosphate (R02142, EC 2.4.2.8). Catalysed by hypoxanthine phosphoribosyltransferase: B9H02_03595.
  Xanthosine 5'-phosphate <=> Xanthosine. Xanthosine 5'-phosphate + H2O <=> Xanthosine + Orthophosphate (R02719, EC 3.1.3.5). Catalysed by 5'/3'-nucleotidase: B9H02_09255.
  Xanthosine <=> Xanthine. Xanthosine + Orthophosphate <=> Xanthine + alpha-D-Ribose 1-phosphate (R02297, EC 2.4.2.1). Catalysed by purine-nucleoside phosphorylase: B9H02_03400.
  5-Phosphoribosylamine <=> 5-Phospho-alpha-D-ribose 1-diphosphate. 5-Phosphoribosylamine + Diphosphate + L-Glutamate <=> L-Glutamine + 5-Phospho-alpha-D-ribose 1-diphosphate + H2O (R01072, EC 2.4.2.14). Catalysed by amidophosphoribosyltransferase: B9H02_03125.
  L-Leucine <=> 4-Methyl-2-oxopentanoate. L-Leucine + 2-Oxoglutarate <=> 4-Methyl-2-oxopentanoate + L-Glutamate (R01090, EC 2.6.1.42). Catalysed by branched-chain amino acid aminotransferase: B9H02_02540.
  beta-D-Glucose <=> beta-D-Glucose 6-phosphate. ATP + beta-D-Glucose <=> ADP + beta-D-Glucose 6-phosphate (R01600, EC 2.7.1.2). Catalysed by glucokinase: B9H02_10035.
  Apo-[acyl-carrier protein] <=> Acyl-carrier protein. CoA + Apo-[acyl-carrier protein] <=> Adenosine 3',5'-bisphosphate + Acyl-carrier protein (R01625, EC 2.7.8.7). Catalysed by holo-[acyl-carrier protein] synthase: B9H02_00965.
  alpha-D-Glucose <=> alpha-D-Glucose 6-phosphate. ATP + alpha-D-Glucose <=> ADP + alpha-D-Glucose 6-phosphate (R01786, EC 2.7.1.2). Catalysed by glucokinase: B9H02_10035.
  N-Acetylornithine <=> N-Acetyl-L-glutamate 5-semialdehyde. N-Acetylornithine + 2-Oxoglutarate <=> N-Acetyl-L-glutamate 5-semialdehyde + L-Glutamate (R02283, EC 2.6.1.11). Catalysed by acetylornithine/N-succinyldiaminopimelate aminotransferase: B9H02_02765.
  5-Phosphoribosylamine <=> 5'-Phosphoribosylglycinamide. ATP + 5-Phosphoribosylamine + Glycine <=> ADP + Orthophosphate + 5'-Phosphoribosylglycinamide (R04144, EC 6.3.4.13). Catalysed by phosphoribosylamine---glycine ligase: B9H02_02265.
  5'-Phosphoribosylglycinamide <=> 5'-Phosphoribosyl-N-formylglycinamide. 10-Formyltetrahydrofolate + 5'-Phosphoribosylglycinamide <=> Tetrahydrofolate + 5'-Phosphoribosyl-N-formylglycinamide (R04325, EC 2.1.2.2). Catalysed by phosphoribosylglycinamide formyltransferase 1: B9H02_03160.
  5'-Phosphoribosyl-N-formylglycinamide <=> 2-(Formamido)-N1-(5'-phosphoribosyl)acetamidine. ATP + 5'-Phosphoribosyl-N-formylglycinamide + L-Glutamine + H2O <=> ADP + Orthophosphate + 2-(Formamido)-N1-(5'-phosphoribosyl)acetamidine + L-Glutamate (R04463, EC 6.3.5.3). Catalysed by phosphoribosylformylglycinamidine synthase subunit PurS: B9H02_04325; phosphoribosylformylglycinamidine synthase subunit PurQ / glutaminase: B9H02_04330; phosphoribosylformylglycinamidine synthase subunit PurL: B9H02_06410.
  2-(Formamido)-N1-(5'-phosphoribosyl)acetamidine <=> Aminoimidazole ribotide. ATP + 2-(Formamido)-N1-(5'-phosphoribosyl)acetamidine <=> ADP + Orthophosphate + Aminoimidazole ribotide (R04208, EC 6.3.3.1). Catalysed by phosphoribosylformylglycinamidine cyclo-ligase: B9H02_10690.
  5-Carboxyamino-1-(5-phospho-D-ribosyl)imidazole <=> 1-(5-Phospho-D-ribosyl)-5-amino-4-imidazolecarboxylate (R07405, EC 5.4.99.18). Catalysed by 5-(carboxyamino)imidazole ribonucleotide mutase: B9H02_02785.
  1-(5-Phospho-D-ribosyl)-5-amino-4-imidazolecarboxylate <=> 1-(5'-Phosphoribosyl)-5-amino-4-(N-succinocarboxamide)-imidazole. ATP + 1-(5-Phospho-D-ribosyl)-5-amino-4-imidazolecarboxylate + L-Aspartate <=> ADP + Orthophosphate + 1-(5'-Phosphoribosyl)-5-amino-4-(N-succinocarboxamide)-imidazole (R04591, EC 6.3.2.6). Catalysed by phosphoribosylaminoimidazole-succinocarboxamide synthase: B9H02_04725.
  1-(5'-Phosphoribosyl)-5-amino-4-(N-succinocarboxamide)-imidazole <=> 1-(5'-Phosphoribosyl)-5-amino-4-imidazolecarboxamide. 1-(5'-Phosphoribosyl)-5-amino-4-(N-succinocarboxamide)-imidazole <=> Fumarate + 1-(5'-Phosphoribosyl)-5-amino-4-imidazolecarboxamide (R04559, EC 4.3.2.2). Catalysed by adenylosuccinate lyase: B9H02_04965.
  1-(5'-Phosphoribosyl)-5-amino-4-imidazolecarboxamide <=> 1-(5'-Phosphoribosyl)-5-formamido-4-imidazolecarboxamide. 10-Formyltetrahydrofolate + 1-(5'-Phosphoribosyl)-5-amino-4-imidazolecarboxamide <=> Tetrahydrofolate + 1-(5'-Phosphoribosyl)-5-formamido-4-imidazolecarboxamide (R04560, EC 2.1.2.3). Catalysed by phosphoribosylaminoimidazolecarboxamide formyltransferase / IMP cyclohydrolase: B9H02_03165.
  5'-Phosphoribosylglycinamide <=> 5'-Phosphoribosyl-N-formylglycinamide. Formate + ATP + 5'-Phosphoribosylglycinamide <=> ADP + Orthophosphate + 5'-Phosphoribosyl-N-formylglycinamide (R06974, EC 6.3.1.21). Catalysed by phosphoribosylglycinamide formyltransferase 2: B9H02_11470.
  2-Octaprenyl-6-methoxy-1,4-benzoquinone <=> 2-Octaprenyl-3-methyl-6-methoxy-1,4-benzoquinone. 2-Octaprenyl-6-methoxy-1,4-benzoquinone + S-Adenosyl-L-methionine <=> 2-Octaprenyl-3-methyl-6-methoxy-1,4-benzoquinone + S-Adenosyl-L-homocysteine (R04990). Catalysed by demethylmenaquinone methyltransferase / 2-methoxy-6-polyprenyl-1,4-benzoquinol methylase: B9H02_02045.
  Protochlorophyllide <=> Divinylprotochlorophyllide. Divinylprotochlorophyllide + 2 H+ <=> Protochlorophyllide (R06271). Catalysed by divinyl protochlorophyllide a 8-vinyl-reductase: B9H02_10075.
  Chlorophyllide <=> Protochlorophyllide. Chlorophyllide + Oxidized ferredoxin + 2 ADP + 2 Orthophosphate <=> Protochlorophyllide + Reduced ferredoxin + 2 ATP + 2 H2O (R06282, EC 1.3.7.7). Catalysed by light-independent protochlorophyllide reductase subunit L: B9H02_10080; light-independent protochlorophyllide reductase subunit N: B9H02_10090.
  Chlorophyllide <=> Chlorophyll a. Chlorophyllide + Phytyl diphosphate <=> Chlorophyll a + Diphosphate (R06284, EC 2.5.1.62). Catalysed by chlorophyll/bacteriochlorophyll a synthase: B9H02_02515, B9H02_04620.
  Chlorophyllide b <=> Chlorophyll b. Chlorophyllide b + Phytyl diphosphate <=> Chlorophyll b + Diphosphate (R09067, EC 2.5.1.62). Catalysed by chlorophyll/bacteriochlorophyll a synthase: B9H02_02515, B9H02_04620.
  Chlorophyllide <=> 3-Vinylbacteriochlorophyllide a. Chlorophyllide + 2 Reduced ferredoxin + ATP + H2O + 2 H+ <=> 3-Vinylbacteriochlorophyllide a + 2 Oxidized ferredoxin + ADP + Orthophosphate (R09053, EC 1.3.7.15). Catalysed by 3,8-divinyl chlorophyllide a/chlorophyllide a reductase subunit X: B9H02_04010; 3,8-divinyl chlorophyllide a/chlorophyllide a reductase subunit Z: B9H02_00755.
  3-Vinylbacteriochlorophyllide a <=> 3-Hydroxyethylbacteriochlorophyllide a. 3-Vinylbacteriochlorophyllide a + H2O <=> 3-Hydroxyethylbacteriochlorophyllide a (R09054, EC 4.2.1.165). Catalysed by 3-vinyl bacteriochlorophyllide hydratase: B9H02_04020.
  3-Hydroxyethylbacteriochlorophyllide a <=> Bacteriochlorophyllide a. 3-Hydroxyethylbacteriochlorophyllide a + NAD+ <=> Bacteriochlorophyllide a + NADH + H+ (R09055, EC 1.1.1.396). Catalysed by bacteriochlorophyllide a dehydrogenase: B9H02_04015.
  Bacteriochlorophyllide a <=> Geranylgeranyl bacteriochlorophyllide a. Geranylgeranyl diphosphate + Bacteriochlorophyllide a <=> Geranylgeranyl bacteriochlorophyllide a + Diphosphate (R11514, EC 2.5.1.133). Catalysed by chlorophyll/bacteriochlorophyll a synthase: B9H02_02515, B9H02_04620.
  Chlorophyllide <=> 3-Hydroxyethylchlorophyllide a. Chlorophyllide + H2O <=> 3-Hydroxyethylchlorophyllide a (R09059, EC 4.2.1.165). Catalysed by 3-vinyl bacteriochlorophyllide hydratase: B9H02_04020.
  3-Hydroxyethylchlorophyllide a <=> 3-Hydroxyethylbacteriochlorophyllide a. 3-Hydroxyethylchlorophyllide a + 2 Reduced ferredoxin + ATP + H2O + 2 H+ <=> 3-Hydroxyethylbacteriochlorophyllide a + 2 Oxidized ferredoxin + ADP + Orthophosphate (R09060, EC 1.3.7.15). Catalysed by 3,8-divinyl chlorophyllide a/chlorophyllide a reductase subunit X: B9H02_04010; 3,8-divinyl chlorophyllide a/chlorophyllide a reductase subunit Z: B9H02_00755.
  Chlorophyllide <=> 8-Ethyl-12-methyl-3-vinylbacteriochlorophyllide d. Chlorophyllide + H2O <=> 8-Ethyl-12-methyl-3-vinylbacteriochlorophyllide d + Methanol + CO2 (R09061, EC 3.1.1.100). Catalysed by chlorophyllide a hydrolase: B9H02_05810.
  8-Ethyl-12-methyl-3-vinylbacteriochlorophyllide d <=> 8,12-Diethyl-3-vinylbacteriochlorophyllide d. 8-Ethyl-12-methyl-3-vinylbacteriochlorophyllide d + S-Adenosyl-L-methionine <=> 8,12-Diethyl-3-vinylbacteriochlorophyllide d + S-Adenosyl-L-homocysteine (R11507, EC 2.1.1.331). Catalysed by bacteriochlorophyllide d C-12(1)-methyltransferase: B9H02_04365.
  8,12-Diethyl-3-vinylbacteriochlorophyllide d <=> 12-Ethyl-8-propyl-3-vinylbacteriochlorophyllide d. 8,12-Diethyl-3-vinylbacteriochlorophyllide d + S-Adenosyl-L-methionine <=> 12-Ethyl-8-propyl-3-vinylbacteriochlorophyllide d + S-Adenosyl-L-homocysteine (R11508, EC 2.1.1.332). Catalysed by bacteriochlorophyllide d C-8(2)-methyltransferase: B9H02_09075.
  12-Ethyl-8-propyl-3-vinylbacteriochlorophyllide d <=> 12-Ethyl-8-isobutyl-3-vinylbacteriochlorophyllide d. 12-Ethyl-8-propyl-3-vinylbacteriochlorophyllide d + S-Adenosyl-L-methionine <=> 12-Ethyl-8-isobutyl-3-vinylbacteriochlorophyllide d + S-Adenosyl-L-homocysteine (R11509, EC 2.1.1.332). Catalysed by bacteriochlorophyllide d C-8(2)-methyltransferase: B9H02_09075.
  12-Ethyl-8-isobutyl-3-vinylbacteriochlorophyllide d <=> 12-Ethyl-8-isobutylbacteriochlorophyllide d. 12-Ethyl-8-isobutyl-3-vinylbacteriochlorophyllide d + H2O <=> 12-Ethyl-8-isobutylbacteriochlorophyllide d (R11513, EC 4.2.1.169). Catalysed by 3-vinyl bacteriochlorophyllide hydratase: B9H02_09070.
  12-Ethyl-8-propyl-3-vinylbacteriochlorophyllide d <=> 12-Ethyl-8-propylbacteriochlorophyllide d. 12-Ethyl-8-propyl-3-vinylbacteriochlorophyllide d + H2O <=> 12-Ethyl-8-propylbacteriochlorophyllide d (R11512, EC 4.2.1.169). Catalysed by 3-vinyl bacteriochlorophyllide hydratase: B9H02_09070.
  8,12-Diethyl-3-vinylbacteriochlorophyllide d <=> 8,12-Diethylbacteriochlorophyllide d. 8,12-Diethyl-3-vinylbacteriochlorophyllide d + H2O <=> 8,12-Diethylbacteriochlorophyllide d (R11511, EC 4.2.1.169). Catalysed by 3-vinyl bacteriochlorophyllide hydratase: B9H02_09070.
  8-Ethyl-12-methyl-3-vinylbacteriochlorophyllide d <=> 8-Ethyl-12-methylbacteriochlorophyllide d. 8-Ethyl-12-methyl-3-vinylbacteriochlorophyllide d + H2O <=> 8-Ethyl-12-methylbacteriochlorophyllide d (R11510, EC 4.2.1.169). Catalysed by 3-vinyl bacteriochlorophyllide hydratase: B9H02_09070.
  Bacteriochlorophyllide d <=> Bacteriochlorophyllide c. Bacteriochlorophyllide d + S-Adenosyl-L-methionine <=> Bacteriochlorophyllide c + S-Adenosyl-L-homocysteine (R09063, EC 2.1.1.333). Catalysed by bacteriochlorophyllide d C-20 methyltransferase: B9H02_11055.
  Bacteriochlorophyllide c <=> Bacteriochlorophyll c. Bacteriochlorophyllide c + trans,trans-Farnesyl diphosphate <=> Bacteriochlorophyll c + Diphosphate (R09064, EC 2.5.1.-). Catalysed by bacteriochlorophyll c synthase: B9H02_11435.
  Bacteriochlorophyllide d <=> Bacteriochlorophyll d. Bacteriochlorophyllide d + trans,trans-Farnesyl diphosphate <=> Bacteriochlorophyll d + Diphosphate (R09065, EC 2.5.1.-). Catalysed by bacteriochlorophyll c synthase: B9H02_11435.
  Bacteriochlorophyll a <=> Geranylgeranyl bacteriochlorophyllide a. Bacteriochlorophyll a + 3 NADP+ <=> Geranylgeranyl bacteriochlorophyllide a + 3 NADPH + 3 H+ (R11226, EC 1.3.1.111). Catalysed by geranylgeranyl diphosphate/geranylgeranyl-bacteriochlorophyllide a reductase: B9H02_00110.
  Prephytoene diphosphate <=> all-trans-Phytoene + Diphosphate (R07270, EC 2.5.1.32). Catalysed by 15-cis-phytoene synthase: B9H02_04150.

[Other genes on the map]
  B9H02_02215: pyruvate, phosphate dikinase [K01006; EC 2.7.9.1]
  B9H02_00805: phosphate acyltransferase [K03621; EC 2.3.1.274]

This pathway is Biosynthesis of secondary metabolites - Prosthecochloris sp. HL-130-GSB.
KEGG pathway prs01110

[Modules complete in this genome]
  Valine/isoleucine biosynthesis, pyruvate => valine / 2-oxobutanoate => isoleucine (M00019)
  C10-C20 isoprenoid biosynthesis, bacteria (M00364)
  C5 isoprenoid biosynthesis, non-mevalonate pathway (M00096)
  Leucine biosynthesis, 2-oxoisovalerate => 2-oxoisocaproate (M00432)
  dTDP-L-Rha biosynthesis, Glc-1P => dTDP-L-Rha (M00793)
